Amino Acid Metabolism in an organism or community that the file does not name
Subsystem of bin_101 (msysbio/microbetag), a genome-scale metabolic model of an organism or community that the file does not name. It holds 34 reactions and 5 genes.
The model file names no subsystems; reactions are grouped by the subsystem or pathway that their identifiers have in BiGG, VMH, KEGG or MetaCyc, so a group may be only a fragment of its pathway.

1. Aminopeptidase (AMPEP1)
   Gly asn L + H2O <-> L-Asparagine + Glycine  (cytosol)
   Genes: c_000000004018_50

2. Aminopeptidase (AMPEP10)
   Gly asp L + H2O <-> L-Aspartate + Glycine  (cytosol)
   Genes: c_000000004018_50

3. Aminopeptidase (AMPEP13)
   Ala L asp L + H2O <-> L-Alanine + L-Aspartate  (cytosol)
   Genes: c_000000004018_50

4. Aminopeptidase (AMPEP12)
   Ala-Gln + H2O <-> L-Alanine + L-Glutamine  (cytosol)
   Genes: c_000000004018_50

5. Aminopeptidase (AMPEP14)
   H2O + H+ + Met L ala L C8H16N2O3S <-> L-Alanine + L-Methionine  (cytosol)
   Genes: c_000000004018_50

6. Aminopeptidase (AMPEP2)
   Ala-L-Thr-L + H2O <-> L-Alanine + L-Threonine  (cytosol)
   Genes: c_000000004018_50

7. Aminopeptidase (AMPEP4)
   L-alanylglycine + H2O <-> L-Alanine + Glycine  (cytosol)
   Genes: c_000000004018_50

8. Aminopeptidase (AMPEP5)
   Ala L glu L + H2O <-> L-Alanine + L-Glutamate  (cytosol)
   Genes: c_000000004018_50

9. Aminopeptidase (AMPEP6)
   Ala-Leu + H2O <-> L-Alanine + L-Leucine  (cytosol)
   Genes: c_000000004018_50

10. Aminopeptidase (AMPEP7)
   Ala-His + H2O <-> L-Alanine + L-Histidine  (cytosol)
   Genes: c_000000004018_50

11. Gly-Leu aminopeptidase (GLYLEUAP)
   Gly-Leu + H2O <-> Glycine + L-Leucine + H+  (cytosol)
   Genes: c_000000004018_50

12. Aminopeptidase (AMPEP3)
   Gly-Gln + H2O <-> L-Glutamine + Glycine  (cytosol)
   Genes: c_000000004018_50

13. Pyridoxal-5-phosphate synthase (PLPS)
   Glyceraldehyde 3-phosphate + L-Glutamine + Alpha-D-Ribose 5-phosphate -> L-Glutamate + 3 H2O + H+ + Phosphate + Pyridoxal 5'-phosphate  (cytosol)

14. Aminopeptidase (AMPEP8)
   Gly glu L + H2O <-> L-Glutamate + Glycine  (cytosol)
   Genes: c_000000004018_50

15. Ornithine transacetylase (ORNTAC), EC 2.3.1.35
   N2-Acetyl-L-ornithine + L-Glutamate <-> N-Acetyl-L-glutamate + Ornithine  (cytosol)

16. Aminopeptidase (AMPEP9)
   Gly-Met + H2O <-> Glycine + L-Methionine  (cytosol)
   Genes: c_000000004018_50

17. Gly-Cys aminopeptidase (GLYCYSAP)
   Gly-Cys + H2O <-> L-Cysteine + Glycine + H+  (cytosol)
   Genes: c_000000004018_50

18. Gly-Phe aminopeptidase (GLYPHEAP)
   Gly-Phe + H2O <-> Glycine + L-Phenylalanine + H+  (cytosol)
   Genes: c_000000004018_50

19. Gly-Try aminopeptidase (GLYTYRAP)
   Gly-Tyr + H2O <-> Glycine + L-Tyrosine + H+  (cytosol)
   Genes: c_000000004018_50

20. Phospho-threonine phosphatase (PTHRP)
   H2O + L-Threonine O-3-phosphate <-> Phosphate + L-Threonine  (cytosol)

21. Threonine phosphotransferase (STPT2)
   O-Phospho-L-serine + L-Threonine -> L-Serine + L-Threonine O-3-phosphate  (cytosol)
   Genes: c_000000001749_53

22. Argininosuccinate synthase, reversible (ARGSS2)
   L-Aspartate + ATP + L-Citrulline -> AMP + N(omega)-(L-Arginino)succinate + Diphosphate + H+  (cytosol)
   Genes: c_000000007050_2

23. Aminopeptidase (AMPEP11)
   Gly pro L C7H12N2O3 + H2O -> Glycine + H+ + L-Proline  (cytosol)
   Genes: c_000000004018_50

24. Aminopeptidase (AMPEP15)
   H2O + Proline-histidine-glutamine tripeptide -> L-Glutamate + L-Histidine + L-Proline  (cytosol)
   Genes: c_000000004018_50

25. Aminopeptidase (AMPEP16)
   H2O + Lysine-glutamine-glycine tripeptide -> L-Glutamate + Glycine + L-Lysine  (cytosol)
   Genes: c_000000004018_50

26. Aminopeptidase (AMPEP17)
   Glycine-glycine-glutamine tripeptide + H2O -> L-Glutamine + 2 Glycine  (cytosol)
   Genes: c_000000004018_50

27. Aminopeptidase (AMPEP18)
   H2O + Serine-glutamine-glycine tripeptide -> L-Glutamate + Glycine + L-Serine  (cytosol)
   Genes: c_000000004018_50

28. Histidinol-phosphatase (HISTP_1)
   H2O + L-Histidinol phosphate -> L-Histidinol + Phosphate  (cytosol)
   Genes: c_000000005852_45

29. 5-methyltetrahydropteroyltriglutamate methyltransferase (MHPGLUT2)
   S-Adenosyl-L-homocysteine + H+ + 5 Methyltetrahydropteroyltri L glutamate C25H36N8O12 <-> S-Adenosyl-L-methionine + Tetrahydropteroyltri L glutamate C24H34N8O12  (cytosol)

30. Isobutyryl phosphotransacetylase (PTAVAL)
   Isobutyryl-CoA + Phosphate -> Coenzyme A + Isobutyryl phosphate  (cytosol)

31. Isobutyryl p acyl kinase (ACKVAL)
   ADP + Isobutyryl phosphate -> 2 methylpropanoic acid + ATP  (cytosol)

32. 2 methylpropanoic acid transport H symport (2MPAt6)
   2 methylpropanoic acid [cytosol] + H+ [cytosol] <-> 2 methylpropanoic acid [extracellular space] + H+ [extracellular space]

33. Shikimate kinase (SHKK_1)
   ATP + Shikimate -> ADP + Shikimate 5-phosphate + H+  (cytosol)
   Genes: c_000000013109_16

34. Phosphoserine:homoserine phosphotransferase (STPT1)
   L-Homoserine + O-Phospho-L-serine -> O-Phospho-L-homoserine + L-Serine  (cytosol)
   Genes: c_000000001749_53

Genes: c_000000004018_50, c_000000007050_2, c_000000005852_45, c_000000013109_16, c_000000001749_53